# Galactose metabolism - Helicobacter cetorum MIT 99-5656
KEGG pathway hcm00052
Organism: Helicobacter cetorum MIT 99-5656 (Prokaryotes > Bacteria > Campylobacterota > Helicobacter)
Genes are placed on KEGG's reference pathway by orthology. The organism may not use every step.
Class: Metabolism > Carbohydrate metabolism

[Reactions]
* UDP-alpha-D-galactose <=> UDP-glucose. UDP-glucose <=> UDP-alpha-D-galactose (R00291, EC 5.1.3.2). Catalysed by UDP-glucose 4-epimerase: HCD_02525.
* alpha-D-Glucose <=> alpha-D-Glucose 6-phosphate. ATP + alpha-D-Glucose <=> ADP + alpha-D-Glucose 6-phosphate (R01786, EC 2.7.1.2). Catalysed by glucokinase: glk (HCD_08460).
* D-Glucose 1-phosphate <=> UDP-glucose. UTP + D-Glucose 1-phosphate <=> Diphosphate + UDP-glucose (R00289, EC 2.7.7.9). Catalysed by UTP--glucose-1-phosphate uridylyltransferase: HCD_06765.
* D-Glucose 1-phosphate <=> alpha-D-Glucose 6-phosphate (R00959, EC 5.4.2.2). Catalysed by phosphomannomutase / phosphoglucomutase: HCD_00480.
